KBase model GCF_000024605.1: genome-scale metabolic model of Ammonifex degensii KC4

The model has 797 reactions, 810 metabolites and 488 genes. Metabolites by compartment: cytosol 768, extracellular space 42.
The model file names no subsystems; reactions are grouped by the subsystem or pathway that their identifiers have in BiGG, VMH, KEGG or MetaCyc, so a group may be only a fragment of its pathway.

Subsystems (reactions, genes):
- Reactions with no subsystem: 208, 142
- Exchange and demand reactions: 44, 0
- Purine metabolism: 38, 22
- Pyrimidine metabolism: 32, 26
- Porphyrin and chlorophyll metabolism: 31, 20
- Glycerophospholipid metabolism: 29, 5
- Fatty acid biosynthesis: 28, 9
- Phenylalanine, tyrosine and tryptophan biosynthesis: 19, 19
- Transport: 18, 13
- Arginine and proline metabolism: 16, 12
- Transport, Inner Membrane: 15, 19
- Glycolysis / Gluconeogenesis: 14, 19
- Folate biosynthesis: 13, 6
- Terpenoid backbone biosynthesis: 13, 8
- Cysteine and methionine metabolism: 12, 10
- Glycine, serine and threonine metabolism: 12, 12
- Pantothenate and CoA biosynthesis: 11, 8
- Alanine, aspartate and glutamate metabolism: 11, 15
- Ubiquinone and other terpenoid-quinone biosynthesis: 11, 5
- Oxidative Phosphorylation: 10, 9
- Histidine metabolism: 10, 9
- Pentose phosphate pathway: 10, 13
- Riboflavin metabolism: 9, 5
- Nicotinate and nicotinamide metabolism: 9, 8
- One carbon pool by folate: 8, 5
- Inorganic Ion Transport and Metabolism: 8, 14
- Valine, leucine and isoleucine biosynthesis: 8, 7
- Amino sugar and nucleotide sugar metabolism: 8, 8
- Peptidoglycan biosynthesis: 7, 5
- Lysine biosynthesis: 7, 4
- Pyruvate metabolism: 7, 5
- Cofactor and Prosthetic Group Biosynthesis: 6, 4
- Methane metabolism: 5, 17
- Glyoxylate and dicarboxylate metabolism: 5, 8
- Citrate cycle (TCA cycle): 5, 4
- Streptomycin biosynthesis: 4, 4
- Lysine degradation: 4, 3
- Thiamine metabolism: 4, 3
- Vitamin B6 metabolism: 3, 7
- Valine, leucine and isoleucine degradation: 3, 2
- Galactose metabolism: 3, 5
- Propanoate metabolism: 3, 3
- D-Glutamine and D-glutamate metabolism: 3, 3
- Transport, extracellular: 3, 3
- Alternate Carbon Metabolism: 3, 1
- Phenylalanine metabolism: 2, 2
- Transport, Vacuolar: 2, 1
- Carbon fixation in photosynthetic organisms: 2, 5
- superpathway of chorismate metabolism: 2, 1
- Starch and sucrose metabolism: 2, 1
- Fructose and mannose metabolism: 2, 2
- Glutathione metabolism: 2, 2
- adenosylcobalamin biosynthesis II (aerobic): 2, 1
- D-Alanine metabolism: 2, 1
- Nitrogen metabolism: 2, 1
- beta-Alanine metabolism: 2, 3
- long-chain fatty acid activation: 2, 1
- Biotin metabolism: 2, 2
- Fatty Acid Degradation: 2, 0
- Fatty Acid Metabolism: 2, 0
- (aminomethyl)phosphonate degradation: 1, 1
- Cysteine Metabolism: 1, 1
- Purine and Pyrimidine Biosynthesis: 1, 2
- poly(ribitol phosphate) wall teichoic acid biosynthesis I (B. subtilis): 1, 1
- Sulfur metabolism: 1, 4
- Teichoic acid biosynthesis: 1, 1
- superpathway of phospholipid biosynthesis I (bacteria): 1, 2
- Peptidoglycan Metabolism: 1, 2
- Aminobenzoate degradation: 1, 1
- Pentose and glucuronate interconversions: 1, 1
- Naphthalene degradation: 1, 1
- rubber biosynthesis: 1, 1
- ATP biosynthesis: 1, 6
- Butanoate metabolism: 1, 1
- aerobic respiration I (cytochrome c): 1, 1
- ophiobolin F biosynthesis: 1, 1
- enterobacterial common antigen biosynthesis: 1, 2
- Quinone Biosynthesis: 1, 1
- Selenocompound metabolism: 1, 1
- Central Metabolism: 1, 8
- Glycerolipid metabolism: 1, 2
- Channel-type facilitator: 1, 1
- Styrene degradation: 1, 1
- Biosynthesis of siderophore group nonribosomal peptides: 1, 1
- trehalose biosynthesis I: 1, 1
- Nucleotide Metabolism: 1, 1
- superpathway of histidine, purine, and pyrimidine biosynthesis: 1, 2
- Tryptophan metabolism: 1, 1
- sedoheptulose bisphosphate bypass: 1, 2
- Fatty acid activation: 1, 1
- Valine, leucine, and isoleucine metabolism: 1, 0
- Toluene degradation: 1, 0
- L-lysine biosynthesis I: 1, 0
- L-isoleucine degradation I: 1, 0
- L-leucine degradation I: 1, 0
- Threonine and Lysine Metabolism: 1, 0
- Citric Acid Cycle: 1, 0

Biomass reaction GramPositiveBiomass auto biomass: 41.2914 ATP + 0.00793966 NAD + 0.00793966 NADP + 0.00793966 CoA + 0.00793966 FAD + 0.00793966 Pyridoxal phosphate + 0.00793966 S-Adenosyl-L-methionine + 0.261005 L-Glutamate + 0.00793966 Heme + 0.00793966 Mn2+ + 0.409331 Glycine + 0.00793966 Zn2+ + 0.267561 L-Alanine + 0.0424026 GTP + 0.323695 L-Lysine + 0.148326 L-Aspartate + 0.00793966 GSH + 0.00793966 Sulfate + 0.193398 L-Arginine + 0.0261242 CTP + 0.261005 L-Glutamine + 0.216753 L-Serine + 0.00793966 TPP + 0.00793966 Cu2+ + 0.113498 L-Methionine + 0.0282247 UTP + 0.00793966 Ca2+ + 0.0544956 L-Tryptophan + 0.176189 L-Phenylalanine + 41.257 H+ + 0.11104 L-Tyrosine + 0.056954 L-Cysteine + 0.00793966 Tetrahydrofolate + 0.00793966 Cl- + 0.34746 L-Leucine + 0.0108827 dATP + 0.00793966 Putrescine + 0.0819482 L-Histidine + 0.161028 L-Proline + 0.148326 L-Asparagine + 0.00793966 Co2+ + 0.307716 L-Valine + 0.186842 L-Threonine + 0.00793966 Calomide + 0.00793966 10-Formyltetrahydrofolate + 0.00793966 K+ + 0.00793966 Riboflavin + 0.0159881 dGTP + 0.00793966 Mg + 0.00793966 Spermidine + 0.270429 L-Isoleucine + 0.00793966 5-Methyltetrahydrofolate + 0.0159881 dCTP + 0.0108827 TTP + 0.00793966 Siroheme + 0.00180606 Bactoprenyl diphosphate + 0.00793966 Fe2+ + 0.00793966 fe3 + 0.00180606 tcam + 0.00793966 ACP + 0.00793966 2-Demethylmenaquinone 8 + 0.00793966 Menaquinone 8 + 0.00858713 phosphatidylethanolamine dioctadecanoyl + 0.00858713 Phosphatidylglycerol dioctadecanoyl + 0.00793966 Ubiquinone-8 + 0.00180606 Peptidoglycan polymer (n subunits) + 0.00180606 glycerol teichoic acid (n=45), linked, unsubstituted + 0.00180606 glycerol teichoic acid (n=45), linked, D-ala substituted + 0.00180606 glycerol teichoic acid (n=45), linked, glucose substituted + 0.00858713 Diisoheptadecanoylphosphatidylethanolamine + 0.00858713 Dianteisoheptadecanoylphosphatidylethanolamine + 0.00858713 Diisoheptadecanoylphosphatidylglycerol + 0.00858713 Dianteisoheptadecanoylphosphatidylglycerol + 0.00180606 Stearoyllipoteichoic acid (n=24), linked, unsubstituted + 0.00180606 Isoheptadecanoyllipoteichoic acid (n=24), linked, unsubstituted + 0.00180606 Anteisoheptadecanoyllipoteichoic acid (n=24), linked, unsubstituted + 0.00180606 Stearoyllipoteichoic acid (n=24), linked, glucose substituted + 0.00180606 Isoheptadecanoyllipoteichoic acid (n=24), linked, glucose substituted + 0.00180606 Anteisoheptadecanoyllipoteichoic acid (n=24), linked, glucose substituted + 0.00180606 Stearoyllipoteichoic acid (n=24), linked, N-acetyl-D-glucosamine + 0.00180606 Isoheptadecanoyllipoteichoic acid (n=24), linked, N-acetyl-D-glucosamine + 0.00180606 Anteisoheptadecanoyllipoteichoic acid (n=24), linked, N-acetyl-D-glucosamine + 0.00180606 Stearoyllipoteichoic acid (n=24), linked, D-alanine substituted + 0.00180606 Isoheptadecanoyllipoteichoic acid (n=24), linked, D-alanine substituted + 0.00180606 Anteisoheptadecanoyllipoteichoic acid (n=24), linked, D-alanine substituted + 0.00858713 Stearoylcardiolipin (B. subtilis) + 0.00858713 Isoheptadecanoylcardiolipin (B. subtilis) + 0.00858713 Anteisoheptadecanoylcardiolipin (B. subtilis) + Protein biosynthesis + DNA replication + RNA transcription => 45.354 H2O + 41.257 ADP + 41.2491 Phosphate + 0.184888 PPi + 0.00793966 Dimethylbenzimidazole + 0.00793966 Cobinamide + Biomass + 0.00793966 apo-ACP + 0.00722423 Peptidoglycan polymer (n-1 subunits)